Galactose metabolism in Hungatella hathewayi 1 (metagenomic species pangenome msp_0044)
Subsystem of Gut microbiome atlas model msp_0044, a genome-scale metabolic model of Hungatella hathewayi 1 (metagenomic species pangenome msp_0044). It holds 29 reactions.
The model file names no subsystems; reactions are grouped by the subsystem or pathway that their identifiers have in BiGG, VMH, KEGG or MetaCyc, so a group may be only a fragment of its pathway.

- UDP-glucose ⇌ UDP-galactose in the cytosol. UDPglucose 4-epimerase (EC 5.1.3.2), no gene assigned.
- UDP-galactose ⇌ UDP-D-galacto-1,4-furanose in the cytosol. UDP-D-galactopyranose furanomutase (EC 5.4.99.9), no gene assigned.
- UDP-glucose + D-Galactose 1-phosphate ⇌ UDP-galactose + Glucose-1-phosphate in the cytosol. UDPglucose:alpha-D-galactose-1-phosphate uridylyltransferase (EC 2.7.7.12), no gene assigned.
- H2O + Galactosylglycerol → Glycerol + Galactose in the cytosol. Galactosylglycerol galactohydrolase (EC 3.2.1.22), no gene assigned.
- ATP + Galactose → ADP + D-Galactose 1-phosphate in the cytosol. ATP:D-galactose 1-phosphotransferase (EC 2.7.1.6), no gene assigned.
- NAD + Galactose ⇌ NADH + H+ + D-Galactono-1,4-lactone in the cytosol. D-Galactose:NAD+ 1-oxidoreductase (EC 1.1.1.48), no gene assigned.
- NADP + Galactose ⇌ NADPH + H+ + D-Galactono-1,4-lactone in the cytosol. D-Galactose:NADP+ 1-oxidoreductase (EC 1.1.1.48, 1.1.1.120), no gene assigned.
- H2O + Galactinol → Galactose + L-Inositol in the cytosol. 1-alpha-D-Galactosyl-myo-inositol galactohydrolase (EC 3.2.1.22), no gene assigned.
- Sucrose + Galactinol ⇌ L-Inositol + Melitose in the cytosol. 1-alpha-D-Galactosyl-myo-inositol:sucrose (EC 2.4.1.82), no gene assigned.
- H2O + Melitose → Sucrose + Galactose in the cytosol. Raffinose galactohydrolase (EC 3.2.1.22), no gene assigned.
- H2O + Sucrose → D-Glucose + D-Fructose in the cytosol. alpha-D-Glucoside glucohydrolase (EC 3.2.1.20, 3.2.1.26, 3.2.1.48), no gene assigned.
- H2O + Melitose → D-Fructose + Melibiose in the cytosol. Raffinose fructohydrolase (EC 3.2.1.26), no gene assigned.
- H2O + Melibiose → D-Glucose + Galactose in the cytosol. alpha-D-Glucoside glucohydrolase (EC 3.2.1.20, 3.2.1.22), no gene assigned.
- H2O + Epimelibiose → Galactose + D-Mannose in the cytosol. Epimelibiose galactohydrolase (EC 3.2.1.22), no gene assigned.
- H2O + Melibiitol → Galactose + Sorbitol in the cytosol. Melibiitol galactohydrolase (EC 3.2.1.22), no gene assigned.
- D-Galactonate → H2O + 2-Dehydro-3-deoxy-D-galactonate in the cytosol. D-Galactonate hydro-lyase (EC 4.2.1.6), no gene assigned.
- ATP + 2-Dehydro-3-deoxy-D-galactonate → ADP + 2-Dehydro-3-deoxy-D-galactonate 6-phosphate in the cytosol. ATP:2-dehydro-3-deoxy-galactonokinase (EC 2.7.1.58), no gene assigned.
- ATP + D-Tagatose 6-phosphate → ADP + D-Tagatose 1,6-biphosphate in the cytosol. ATP:D-tagatose-6-phosphate 1-phosphotransferase (EC 2.7.1.11, 2.7.1.144, 2.7.1.145, 2.7.1.56), no gene assigned.
- D-Tagatose 1,6-biphosphate ⇌ Glycerone-phosphate + Glyceraldehyde3-phosphate in the cytosol. D-Tagatose 1,6-bisphosphate triosephosphate lyase (EC 4.1.2.40), no gene assigned.
- ITP + D-Tagatose 6-phosphate ⇌ IDP + D-Tagatose 1,6-biphosphate in the cytosol. ITP:D-Tagatose 6-phosphate 1-phosphotransferase (EC 2.7.1.11), no gene assigned.
- CTP + D-Tagatose 6-phosphate → CDP + D-Tagatose 1,6-biphosphate in the cytosol. CTP:D-Tagatose 6-phosphate 1-phosphotransferase (EC 2.7.1.11), no gene assigned.
- UTP + D-Tagatose 6-phosphate → UDP + D-Tagatose 1,6-biphosphate in the cytosol. UTP:D-Tagatose 6-phosphate 1-phosphotransferase (EC 2.7.1.11), no gene assigned.
- H2O + Stachyose → Galactose + Melitose in the cytosol. a-galactosidase (stachyose) (EC 3.2.1.22), no gene assigned.
- H2O + Stachyose → D-Fructose + Manninotriose in the cytosol. Stachyose fructohydrolase (EC 3.2.1.26), no gene assigned.
- H2O + Manninotriose → Galactose + Melibiose in the cytosol. rxn03838 (EC 3.2.1.22), no gene assigned.
- H+ + LACT + Protein N-pros-phosphohistidine → Lactose-6-phosphate + Protein histidine in the cytosol. Protein-N(pai)-phosphohistidine:sugar N(pai)-phosphotransferase (EC 2.7.1.69), no gene assigned.
- H+ + Dulcose + Protein N-pros-phosphohistidine → Galactitol 1-phosphate + Protein histidine in the cytosol. Protein-N(pai)-phosphohistidine:sugar N(pai)-phosphotransferase (EC 2.7.1.69), no gene assigned.
- H+ + N-Acetyl-D-chondrosamine + Protein N-pros-phosphohistidine → N-Acetyl-D-galactosamine 6-phosphate + Protein histidine in the cytosol. Protein-N(pai)-phosphohistidine:N-Acetyl-D-galactosamine (EC 2.7.1.69), no gene assigned.
- H+ + D-Chondrosamine + Protein N-pros-phosphohistidine → D-Galactosamine 6-phosphate + Protein histidine in the cytosol. Protein-N(pai)-phosphohistidine:D-Galactosamine (EC 2.7.1.69), no gene assigned.